One subsystem of model_modified (SysBioChalmers/EnzymeConstrained_humanModels), a genome-scale metabolic model of Homo sapiens: 47 reactions and 9 genes.

reaction | equation | compartment | EC | gene rule | PMID
HMR 3053 | 12,15,18,21-tetracosatetraenoyl-CoA + 11 CoA + 11 H2O + 11 NAD+ + 7 O2 => 12 acetyl-CoA + 11 H+ + 7 H2O2 + 11 NADH | peroxisome | - | - | -
Acyl Coenzyme A Oxidase | hexacosanoyl-CoA + O2 => (2E)-hexacosenoyl-CoA + H2O2 | peroxisome | 1.3.3.6 | ACOX3 or ACOX1 | 7876265, 17458872
Enoyl Coenzyme A Hydratase | (2E)-hexacosenoyl-CoA + H2O => 3-hydroxyhexacosanoyl-CoA | peroxisome | 4.2.1.17 | HADHA and EHHADH and ECI1 and ECI2 | 16385454, 8902629, 9089413
3-Hydroxyacyl Coenzyme A Dehydrogenase | 3-hydroxyhexacosanoyl-CoA + NAD+ => 3-oxohexacosanoyl-CoA + H+ + NADH | peroxisome | 1.1.1.35, 1.1.1.211 | ACAA1 and EHHADH and HSD17B4 | 16385454, 8902629, 9089413
HMR_3060 | 3-oxohexacosanoyl-CoA + CoA => acetyl-CoA + tetracosanoyl-CoA | peroxisome | 2.3.1.16 | ACAA1 and MYO5B | 1679347
Acyl Coenzyme A Oxidase | O2 + tetracosanoyl-CoA => (2E)-tetracosenoyl-CoA + H2O2 | peroxisome | 1.3.3.6 | ACOX3 or ACOX1 | -
Enoyl Coenzyme A Hydratase | (2E)-tetracosenoyl-CoA + H2O => 3-hydroxytetracosanoyl-CoA | peroxisome | 4.2.1.17 | HADHA and EHHADH and ECI1 and ECI2 | -
3-Hydroxyacyl Coenzyme A Dehydrogenase | 3-hydroxytetracosanoyl-CoA + NAD+ => 3-oxotetracosanoyl-CoA + H+ + NADH | peroxisome | 1.1.1.35, 1.1.1.211 | ACAA1 and EHHADH and HSD17B4 | -
Acetyl Coenzyme A C-Acyltransferase | 3-oxotetracosanoyl-CoA + CoA => acetyl-CoA + docosanoyl-CoA | peroxisome | 2.3.1.16 | ACAA1 and MYO5B | -
Acyl Coenzyme A Oxidase | docosanoyl-CoA + O2 => (2E)-docosenoyl-CoA + H2O2 | peroxisome | 1.3.3.6 | ACOX3 or ACOX1 | -
Enoyl Coenzyme A Hydratase | (2E)-docosenoyl-CoA + H2O => 3-hydroxydocosanoyl-CoA | peroxisome | 4.2.1.17 | HADHA and EHHADH and ECI1 and ECI2 | -
3-Hydroxyacyl Coenzyme A Dehydrogenase | 3-hydroxydocosanoyl-CoA + NAD+ => 3-oxodocosanoyl-CoA + H+ + NADH | peroxisome | 1.1.1.35, 1.1.1.211 | ACAA1 and EHHADH and HSD17B4 | -
Acetyl Coenzyme A C-Acyltransferase | 3-oxodocosanoyl-CoA + CoA => acetyl-CoA + eicosanoyl-CoA | peroxisome | 2.3.1.16 | ACAA1 and MYO5B | -
Acyl Coenzyme A Oxidase | eicosanoyl-CoA + O2 => (2E)-eicosenoyl-CoA + H2O2 | peroxisome | 1.3.3.6 | ACOX3 or ACOX1 | -
Enoyl Coenzyme A Hydratase | (2E)-eicosenoyl-CoA + H2O => 3-hydroxyeicosanoyl-CoA | peroxisome | 4.2.1.17 | HADHA and EHHADH and ECI1 and ECI2 | -
3-Hydroxyacyl Coenzyme A Dehydrogenase | 3-hydroxyeicosanoyl-CoA + NAD+ => 3-oxoeicosanoyl-CoA + H+ + NADH | peroxisome | 1.1.1.35, 1.1.1.211 | ACAA1 and EHHADH and HSD17B4 | -
Acetyl Coenzyme A C-Acyltransferase | 3-oxoeicosanoyl-CoA + CoA => acetyl-CoA + stearoyl-CoA | peroxisome | 2.3.1.16 | ACAA1 and MYO5B | -
HMR_3074 | O2 + stearoyl-CoA => (2E)-octadecenoyl-CoA + H2O2 | peroxisome | 1.3.3.6 | ACOX3 or ACOX1 | -
Enoyl Coenzyme A Hydratase | (2E)-octadecenoyl-CoA + H2O => 3-hydroxyoctadecanoyl-CoA | peroxisome | 4.2.1.17 | HADHA and EHHADH and ECI1 and ECI2 | -
3-Hydroxyacyl Coenzyme A Dehydrogenase | 3-hydroxyoctadecanoyl-CoA + NAD+ => 3-oxooctadecanoyl-CoA + H+ + NADH | peroxisome | 1.1.1.35, 1.1.1.211 | ACAA1 and EHHADH and HSD17B4 | -
HMR_3077 | 3-oxooctadecanoyl-CoA + CoA => acetyl-CoA + palmitoyl-CoA | peroxisome | 2.3.1.16 | ACAA1 and MYO5B | -
HMR_3078 | O2 + palmitoyl-CoA => (2E)-hexadecenoyl-CoA + H2O2 | peroxisome | 1.3.3.6 | ACOX3 or ACOX1 | 17603022, 6240978, 7876265
HMR_3079 | (2E)-hexadecenoyl-CoA + H2O => (S)-3-hydroxyhexadecanoyl-CoA | peroxisome | 4.2.1.17 | HADHA and EHHADH and ECI1 and ECI2 | 8012501, 8188243
HMR_3080 | (S)-3-hydroxyhexadecanoyl-CoA + NAD+ => 3-oxopalmitoyl-CoA + H+ + NADH | peroxisome | 1.1.1.35, 1.1.1.211 | ACAA1 and EHHADH and HSD17B4 | 10231530, 10329704, 1550553, 1651711, 7150615, 8188243, 8687463, 9553139
HMR_3081 | 3-oxopalmitoyl-CoA + CoA => acetyl-CoA + myristoyl-CoA | peroxisome | 2.3.1.16 | ACAA1 and MYO5B | 10706581, 1121274, 1679347, 3194209, 6378901, 8241273
HMR_3082 | myristoyl-CoA + O2 => (2E)-tetradecenoyl-CoA + H2O2 | peroxisome | 1.3.3.6 | ACOX3 or ACOX1 | 17603022, 6240978, 7876265
HMR_3083 | (2E)-tetradecenoyl-CoA + H2O => (S)-3-hydroxytetradecanoyl-CoA | peroxisome | 4.2.1.17 | HADHA and EHHADH and ECI1 and ECI2 | 8012501, 8188243
HMR_3084 | (S)-3-hydroxytetradecanoyl-CoA + NAD+ => 3-oxotetradecanoyl-CoA + H+ + NADH | peroxisome | 1.1.1.35, 1.1.1.211 | ACAA1 and EHHADH and HSD17B4 | 10231530, 10329704, 1550553, 1651711, 7150615, 8188243, 8687463, 9553139
HMR_3085 | 3-oxotetradecanoyl-CoA + CoA => acetyl-CoA + lauroyl-CoA | peroxisome | 2.3.1.16 | ACAA1 and MYO5B | 1121274, 1679347, 3194209, 6378901, 8241273
HMR_3086 | lauroyl-CoA + O2 => (2E)-dodecenoyl-CoA + H2O2 | peroxisome | 1.3.3.6 | ACOX3 or ACOX1 | 17603022, 6240978, 7876265
HMR_3087 | (2E)-dodecenoyl-CoA + H2O => (S)-3-hydroxydodecanoyl-CoA | peroxisome | 4.2.1.17 | HADHA and EHHADH and ECI1 and ECI2 | 8012501, 8188243
HMR_3088 | (S)-3-hydroxydodecanoyl-CoA + NAD+ => 3-oxododecanoyl-CoA + H+ + NADH | peroxisome | 1.1.1.35, 1.1.1.211 | ACAA1 and EHHADH and HSD17B4 | 10231530, 10329704, 1550553, 1651711, 7150615, 8188243, 8687463, 9553139
HMR_3089 | 3-oxododecanoyl-CoA + CoA => acetyl-CoA + decanoyl-CoA | peroxisome | 2.3.1.16 | ACAA1 and MYO5B | 1121274, 1679347, 3194209, 6378901, 8241273
HMR_3090 | decanoyl-CoA + O2 => (2E)-decenoyl-CoA + H2O2 | peroxisome | 1.3.3.6 | ACOX3 or ACOX1 | 17603022, 6240978, 7876265
HMR_3091 | (2E)-decenoyl-CoA + H2O => (S)-hydroxydecanoyl-CoA | peroxisome | 4.2.1.17 | HADHA and EHHADH and ECI1 and ECI2 | 8012501, 8188243
HMR_3092 | (S)-hydroxydecanoyl-CoA + NAD+ => 3-oxodecanoyl-CoA + H+ + NADH | peroxisome | 1.1.1.35, 1.1.1.211 | ACAA1 and EHHADH and HSD17B4 | 10231530, 10329704, 1550553, 1651711, 7150615, 8188243, 8687463, 9553139
HMR_3093 | 3-oxodecanoyl-CoA + CoA => acetyl-CoA + octanoyl-CoA | peroxisome | 2.3.1.16 | ACAA1 and MYO5B | 1121274, 1679347, 3194209, 6378901, 8241273
Acyl Coenzyme A Oxidase | O2 + octanoyl-CoA => (2E)-octenoyl-CoA + H2O2 | peroxisome | 1.3.3.6 | ACOX3 or ACOX1 | 13295225, 3597357
Enoyl Coenzyme A Hydratase | (2E)-octenoyl-CoA + H2O => (S)-hydroxyoctanoyl-CoA | peroxisome | 4.2.1.17 | HADHA and EHHADH and ECI1 and ECI2 | 8012501, 8188243, 13295248
3-Hydroxyacyl Coenzyme A Dehydrogenase | (S)-hydroxyoctanoyl-CoA + NAD+ => 3-oxooctanoyl-CoA + H+ + NADH | peroxisome | 1.1.1.35, 1.1.1.211 | ACAA1 and EHHADH and HSD17B4 | 10231530, 10329704, 1550553, 1651711, 7150615, 8188243, 8687463, 9553139
Acetyl Coenzyme A C-Acyltransferase | 3-oxooctanoyl-CoA + CoA => acetyl-CoA + hexanoyl-CoA | peroxisome | 2.3.1.16 | ACAA1 and MYO5B | 1121274, 1679347, 3194209, 6378901, 8241273, 1550553
Acyl Coenzyme A Oxidase | hexanoyl-CoA + O2 => (2E)-hexenoyl-CoA + H2O2 | peroxisome | 1.3.3.6 | ACOX3 or ACOX1 | 13295225, 3597357
Enoyl Coenzyme A Hydratase | (2E)-hexenoyl-CoA + H2O => (S)-hydroxyhexanoyl-CoA | peroxisome | 4.2.1.17 | HADHA and EHHADH and ECI1 and ECI2 | 8012501, 8188243
3-Hydroxyacyl Coenzyme A Dehydrogenase | (S)-hydroxyhexanoyl-CoA + NAD+ => 3-oxohexanoyl-CoA + H+ + NADH | peroxisome | 1.1.1.35, 1.1.1.211 | ACAA1 and EHHADH and HSD17B4 | 10231530, 10329704, 1550553, 1651711, 7150615, 8188243, 8687463, 9553139
Acetyl Coenzyme A C-Acyltransferase | 3-oxohexanoyl-CoA + CoA => acetyl-CoA + butyryl-CoA | peroxisome | 2.3.1.16 | ACAA1 and MYO5B | 10806397, 1121274, 1679347, 1735445, 1979337, 2048733, 3194209, 6378901, 8241273, 1550553
Acyl Coenzyme A Oxidase | butyryl-CoA + O2 => crotonyl-CoA + H2O2 | peroxisome | 1.3.3.6 | ACOX3 or ACOX1 | 13295225, 3597357
HMR 3055 | (9Z,12Z,15Z,18Z)-tetracosatetraenoyl-CoA + 11 CoA + 11 H2O + 11 NAD+ + 11 O2 => 12 acetyl-CoA + 3 H+ + 11 H2O2 + 11 NADH | peroxisome | - | - | -

Genes: ACOX3, ACOX1, HADHA, EHHADH, ECI1, ECI2, ACAA1, HSD17B4, MYO5B

Subsystem: Beta oxidation of even-chain fatty acids (peroxisomal)